iCre1355_hetero (FarukEfe/McMasterU-iGEM-2025-Modelling): Glutamate metabolism;Nitrogen metabolism
Organism: Chlamydomonas reinhardtii
3 reactions and 4 genes.

reaction | equation | compartment | EC | gene rule | PMID
GALm: glutamate---ammonia ligase, mitochondria | ATP + L-Glutamate + Ammonium → ADP + Phosphate + L-Glutamine + H+ | mitochondria | 6.3.1.2 | - | -
GALh: glutamate---ammonia ligase, chloroplast | ATP + L-Glutamate + Ammonium → ADP + Phosphate + L-Glutamine + H+ | chloroplast | 6.3.1.2 | Cre12.g530600.t1.1 or Cre12.g530650.t1.1 or Cre12.g530650.t2.1 | -
GLUS: glutamate synthase (NADH) | L-Glutamine + 2-Oxoglutarate + NADH + H+ → 2 L-Glutamate + NAD+ | chloroplast | 1.4.1.14 | Cre13.g592200.t1.2 | -

Genes: Cre12.g530600.t1.1, Cre12.g530650.t1.1, Cre12.g530650.t2.1, Cre13.g592200.t1.2